1206745.3 (emmamglass/Bacterial_Pathogens_GENRE_Database): One carbon pool by folate
Organism: Helicobacter cinaedi CCUG 18818 = ATCC BAA-847
7 reactions and 11 genes.
The model file names no subsystems; reactions are grouped by the subsystem or pathway that their identifiers have in BiGG, VMH, KEGG or MetaCyc, so a group may be only a fragment of its pathway.
Gene identifiers with a prefix, such as hcb:HCBAA847_1305, appear to be sequence matches in KEGG and can belong to other species.

reaction | equation | compartment | EC | gene rule | PMID
10-Formyltetrahydrofolate:L-methionyl-tRNA N-formyltransferase | 10-Formyltetrahydrofolate + L-Methionyl-tRNA ⇌ N-Formylmethionyl-tRNA + H+ + Tetrahydrofolate | cytosol | 2.1.2.9 | hcb:HCBAA847_1305 or hcp:HCN_1134 or hcp:HCN_1064 or esi:Exig_1926 or hcb:HCBAA847_0820 or aamy:GFC30_518 | -
N2-Formyl-N1-(5-phospho-D-ribosyl)glycinamide formyltransferase | N-Formyl-GAR + 2 H+ + Tetrahydrofolate ⇌ H2O + 5-10-Methenyltetrahydrofolate + GAR | cytosol | 2.1.2.2 | hcb:HCBAA847_1701 | -
Methenyltetrahydrofolate Cyclohydrolase | H+ + 10-Formyltetrahydrofolate ⇌ H2O + 5-10-Methenyltetrahydrofolate | cytosol | 3.5.4.9 | hcb:HCBAA847_0719 | -
Methylenetetrahydrofolate Dehydrogenase (Nadp+) | NADPH + 5-10-Methenyltetrahydrofolate ⇌ NADP + 5-10-Methylenetetrahydrofolate | cytosol | 1.5.1.5 | hcb:HCBAA847_0719 | -
5-Methyltetrahydrofolate:Nad+ Oxidoreductase | 5-10-Methylenetetrahydrofolate + NADH + H+ ⇌ 5-Methyltetrahydrofolate + NAD | cytosol | 1.5.1.20 | hhe:HH_0851 or hcp:HCN_1805 | -
5,10-methylenetetrahydrofolate reductase (FADH)-(NADP) | NADPH + H+ + 5-10-Methylenetetrahydrofolate ⇌ NADP + 5-Methyltetrahydrofolate | cytosol | 1.5.1.20 | hhe:HH_0851 or hcp:HCN_1805 | -
5-Formyltetrahydrofolate Cyclo-Ligase | ATP + 5-Formyltetrahydrofolate → 5-10-Methenyltetrahydrofolate + ADP + Phosphate | cytosol | 6.3.3.2 | hcp:HCN_0335 | -